Biosynthesis of secondary metabolites - Hymenobacter cellulosivorans (part 2 of 3)
KEGG pathway hcf01110
Organism: Hymenobacter cellulosivorans (Prokaryotes > Bacteria > Bacteroidota > Hymenobacter)
Projected from a reference pathway through KEGG orthologs, so not all of it need apply to this organism.
Only part of this genome's gene assignments is listed here.

## C5 isoprenoid biosynthesis, non-mevalonate pathway (module M00096, partly present)
Step 5: 2-Phospho-4-(cytidine 5'-diphospho)-2-C-methyl-D-erythritol <=> 2-C-Methyl-D-erythritol 2,4-cyclodiphosphate. 2-Phospho-4-(cytidine 5'-diphospho)-2-C-methyl-D-erythritol <=> 2-C-Methyl-D-erythritol 2,4-cyclodiphosphate + CMP (R05637, EC 4.6.1.12). Catalysed by 2-C-methyl-D-erythritol 2,4-cyclodiphosphate synthase: ispF (MUN80_06920).
Step 6: 2-C-Methyl-D-erythritol 2,4-cyclodiphosphate <=> 1-Hydroxy-2-methyl-2-butenyl 4-diphosphate. 2-C-Methyl-D-erythritol 2,4-cyclodiphosphate + 2 Reduced ferredoxin <=> 1-Hydroxy-2-methyl-2-butenyl 4-diphosphate + H2O + 2 Oxidized ferredoxin (R08689, EC 1.17.7.1). Catalysed by (E)-4-hydroxy-3-methylbut-2-enyl-diphosphate synthase: ispG (MUN80_19125). Alternatively: 1-Hydroxy-2-methyl-2-butenyl 4-diphosphate + H2O + Oxidized flavodoxin <=> 2-C-Methyl-D-erythritol 2,4-cyclodiphosphate + Reduced flavodoxin (R10859, EC 1.17.7.3). Catalysed by (E)-4-hydroxy-3-methylbut-2-enyl-diphosphate synthase: ispG.
Step 7: 1-Hydroxy-2-methyl-2-butenyl 4-diphosphate <=> Isopentenyl diphosphate. 1-Hydroxy-2-methyl-2-butenyl 4-diphosphate + 2 Reduced ferredoxin + 2 H+ <=> Isopentenyl diphosphate + 2 Oxidized ferredoxin + H2O (R05884, EC 1.17.7.4). Catalysed by 4-hydroxy-3-methylbut-2-en-1-yl diphosphate reductase: MUN80_03190, MUN80_09435, MUN80_12190.
Step 8: Isopentenyl diphosphate <=> Dimethylallyl diphosphate. Reaction R01123.

## Shikimate pathway, phosphoenolpyruvate + erythrose-4P => chorismate (module M00022, partly present)
Step 1: Phosphoenolpyruvate + D-Erythrose 4-phosphate <=> 2-Dehydro-3-deoxy-D-arabino-heptonate 7-phosphate. Phosphoenolpyruvate + D-Erythrose 4-phosphate + H2O <=> 2-Dehydro-3-deoxy-D-arabino-heptonate 7-phosphate + Orthophosphate (R01826, EC 2.5.1.54). Catalysed by 3-deoxy-7-phosphoheptulonate synthase: aroF (MUN80_14670).
Step 2: 2-Dehydro-3-deoxy-D-arabino-heptonate 7-phosphate <=> 3-Dehydroquinate. 2-Dehydro-3-deoxy-D-arabino-heptonate 7-phosphate <=> 3-Dehydroquinate + Orthophosphate (R03083, EC 4.2.3.4). Catalysed by 3-dehydroquinate synthase: aroB (MUN80_11110).
Step 3: 3-Dehydroquinate <=> 3-Dehydroshikimate. 3-Dehydroquinate <=> 3-Dehydroshikimate + H2O (R03084, EC 4.2.1.10). Catalysed by 3-dehydroquinate dehydratase II: aroQ (MUN80_16610).
Step 4: 3-Dehydroshikimate <=> Shikimate. Reaction R02413.
Step 5: Shikimate <=> Shikimate 3-phosphate. ATP + Shikimate <=> ADP + Shikimate 3-phosphate (R02412, EC 2.7.1.71). Catalysed by shikimate kinase: MUN80_03230.
Step 6: Shikimate 3-phosphate <=> 5-O-(1-Carboxyvinyl)-3-phosphoshikimate. Phosphoenolpyruvate + Shikimate 3-phosphate <=> Orthophosphate + 5-O-(1-Carboxyvinyl)-3-phosphoshikimate (R03460, EC 2.5.1.19). Catalysed by 3-phosphoshikimate 1-carboxyvinyltransferase: MUN80_11115.
Step 7: 5-O-(1-Carboxyvinyl)-3-phosphoshikimate <=> Chorismate. Reaction R01714.

## Pantothenate biosynthesis, valine/L-aspartate => pantothenate (module M00119, partly present)
Step 1: L-Valine <=> 3-Methyl-2-oxobutanoic acid. Reaction R01214 (MUN80_18880, MUN80_24310, MUN80_25685), as in step 5 of module M00019.
Step 2: 3-Methyl-2-oxobutanoic acid <=> 2-Dehydropantoate. 5,10-Methylenetetrahydrofolate + 3-Methyl-2-oxobutanoic acid + H2O <=> Tetrahydrofolate + 2-Dehydropantoate (R01226, EC 2.1.2.11). Catalysed by 3-methyl-2-oxobutanoate hydroxymethyltransferase: panB (MUN80_24840).
Step 3: 2-Dehydropantoate <=> (R)-Pantoate. (R)-Pantoate + NADP+ <=> 2-Dehydropantoate + NADPH + H+ (R02472, EC 1.1.1.169). Catalysed by 2-dehydropantoate 2-reductase: MUN80_21855.
Step 4: New starting compound: L-Aspartate <=> beta-Alanine. L-Aspartate <=> beta-Alanine + CO2 (R00489, EC 4.1.1.11). Catalysed by aspartate 1-decarboxylase: MUN80_05330.
Step 5: (R)-Pantoate + beta-Alanine <=> Pantothenate. Reaction R02473.

## Ornithine-ammonia cycle (module M00978, partly present)
Step 1: Ammonia <=> L-Glutamine. ATP + L-Glutamate + Ammonia <=> ADP + Orthophosphate + L-Glutamine (R00253, EC 6.3.1.2). Catalysed by glutamine synthetase: MUN80_19190.
Step 2: L-Glutamine <=> Carbamoyl phosphate. 2 ATP + L-Glutamine + HCO3- + H2O <=> 2 ADP + Orthophosphate + L-Glutamate + Carbamoyl phosphate (R00575, EC 6.3.5.5). Catalysed by carbamoyl-phosphate synthase large subunit: carB (MUN80_09160); carbamoyl-phosphate synthase small subunit: carA (MUN80_09150).
Step 3: Carbamoyl phosphate <=> L-Citrulline. Reaction R01398.
Step 4: L-Citrulline <=> N-(L-Arginino)succinate. ATP + L-Citrulline + L-Aspartate <=> AMP + Diphosphate + N-(L-Arginino)succinate (R01954, EC 6.3.4.5). Catalysed by argininosuccinate synthase: argG (MUN80_09135).
Step 5: N-(L-Arginino)succinate <=> L-Arginine. N-(L-Arginino)succinate <=> Fumarate + L-Arginine (R01086, EC 4.3.2.1). Catalysed by argininosuccinate lyase: argH (MUN80_09110).
Step 6: L-Arginine <=> CO2 + Ammonia. Reaction R13308.

## Phenylalanine biosynthesis, chorismate => phenylpyruvate => phenylalanine (module M00024, partly present)
Step 1: Chorismate <=> Prephenate (R01715, EC 5.4.99.5). Catalysed by chorismate mutase: MUN80_04735, MUN80_11100.
Step 2: Prephenate <=> Phenylpyruvate. Prephenate <=> Phenylpyruvate + H2O + CO2 (R01373, EC 4.2.1.51). Catalysed by prephenate dehydratase: MUN80_04720.
Step 3: Phenylpyruvate <=> L-Phenylalanine. L-Phenylalanine + 2-Oxoglutarate <=> Phenylpyruvate + L-Glutamate (R00694, EC 2.6.1.1, 2.6.1.9). Catalysed by aspartate aminotransferase: MUN80_08670, MUN80_11735, MUN80_20680, MUN80_22155; histidinol-phosphate aminotransferase: hisC.

## C10-C20 isoprenoid biosynthesis, bacteria (module M00364, partly present)
Step 1: Dimethylallyl diphosphate + Isopentenyl diphosphate <=> Geranyl diphosphate. Dimethylallyl diphosphate + Isopentenyl diphosphate <=> Diphosphate + Geranyl diphosphate (R01658, EC 2.5.1.1). Catalysed by geranylgeranyl diphosphate synthase, type II: MUN80_05160.
Step 2: Geranyl diphosphate + Isopentenyl diphosphate <=> trans,trans-Farnesyl diphosphate. Geranyl diphosphate + Isopentenyl diphosphate <=> Diphosphate + trans,trans-Farnesyl diphosphate (R02003, EC 2.5.1.10). Catalysed by geranylgeranyl diphosphate synthase, type II: MUN80_05160.
Step 3: trans,trans-Farnesyl diphosphate + Isopentenyl diphosphate <=> Geranylgeranyl diphosphate. trans,trans-Farnesyl diphosphate + Isopentenyl diphosphate <=> Diphosphate + Geranylgeranyl diphosphate (R02061, EC 2.5.1.29). Catalysed by geranylgeranyl diphosphate synthase, type II: MUN80_05160.

## Lutein biosynthesis, plants, lycopene => lutein (module M01040, partly present)
Step 1: Lycopene <=> delta-Carotene. Reaction R06963.
Step 2: delta-Carotene <=> alpha-Carotene (R06962, EC 5.5.1.19). Catalysed by lycopene beta-cyclase: MUN80_06025.
Step 3: alpha-Carotene <=> Zeinoxanthin. alpha-Carotene + 2 Reduced ferredoxin + H+ + Oxygen <=> Zeinoxanthin + 2 Oxidized ferredoxin + H2O (R07530, EC 1.14.15.24). Catalysed by beta-carotene 3-hydroxylase: MUN80_12160.
Step 4: Zeinoxanthin <=> Lutein. Reaction R07531.

## Further reactions
* 3-Oxo-OPC8-CoA <=> OPC6-CoA. OPC6-CoA + Acetyl-CoA <=> CoA + 3-Oxo-OPC8-CoA (R07891, EC 2.3.1.16). Catalysed by acetyl-CoA acyltransferase: MUN80_07350.
* 3-Oxo-OPC6-CoA <=> OPC4-CoA. OPC4-CoA + Acetyl-CoA <=> CoA + 3-Oxo-OPC6-CoA (R07895, EC 2.3.1.16). Catalysed by acetyl-CoA acyltransferase: MUN80_07350.
* 3-Oxo-OPC4-CoA <=> (+)-7-Isojasmonic acid CoA. (+)-7-Isojasmonic acid CoA + Acetyl-CoA <=> CoA + 3-Oxo-OPC4-CoA (R07899, EC 2.3.1.16). Catalysed by acetyl-CoA acyltransferase: MUN80_07350.
* Acetyl-CoA <=> Acetoacetyl-CoA. 2 Acetyl-CoA <=> CoA + Acetoacetyl-CoA (R00238, EC 2.3.1.16, 2.3.1.9). Catalysed by acetyl-CoA C-acetyltransferase: MUN80_15790; acetyl-CoA acyltransferase: MUN80_07350.
* (S)-3-Hydroxy-3-methylglutaryl-CoA <=> (R)-Mevalonate. (R)-Mevalonate + CoA + 2 NADP+ <=> (S)-3-Hydroxy-3-methylglutaryl-CoA + 2 NADPH + 2 H+ (R02082, EC 1.1.1.34). Catalysed by hydroxymethylglutaryl-CoA reductase (NADPH): MUN80_03630.
* 2-Phosphoglycolate <=> Glycolate. 2-Phosphoglycolate + H2O <=> Glycolate + Orthophosphate (R01334, EC 3.1.3.18). Catalysed by phosphoglycolate phosphatase: MUN80_16800, MUN80_20540.
* Hydrogen peroxide <=> Oxygen. 2 Hydrogen peroxide <=> Oxygen + 2 H2O (R00009, EC 1.11.1.6). Catalysed by catalase: MUN80_03760, MUN80_18635.
* Glycine <=> L-Serine. 5,10-Methylenetetrahydrofolate + Glycine + H2O <=> Tetrahydrofolate + L-Serine (R00945, EC 2.1.2.1). Catalysed by glycine hydroxymethyltransferase: MUN80_04875.
* Glycine <=> Ammonia. Glycine + Tetrahydrofolate + NAD+ <=> 5,10-Methylenetetrahydrofolate + Ammonia + CO2 + NADH + H+ (R01221, EC 1.4.1.27). Catalysed by glycine cleavage system P protein (glycine dehydrogenase): gcvP (MUN80_03005); dihydrolipoyl dehydrogenase: lpdA (MUN80_02875), lpdA (MUN80_11855); glycine cleavage system T protein (aminomethyltransferase): gcvT (MUN80_24250); glycine cleavage system H protein: gcvH (MUN80_01760).
* 2-Methoxy-6-all-trans-polyprenyl-1,4-benzoquinol <=> 5-Methoxy-2-methyl-3-(all-trans-polyprenyl)benzene-1,4-diol. S-Adenosyl-L-methionine + 2-Methoxy-6-all-trans-polyprenyl-1,4-benzoquinol <=> S-Adenosyl-L-homocysteine + 5-Methoxy-2-methyl-3-(all-trans-polyprenyl)benzene-1,4-diol (R09737, EC 2.1.1.201). Catalysed by demethylmenaquinone methyltransferase / 2-methoxy-6-polyprenyl-1,4-benzoquinol methylase: ubiE.
* 3,4-Dihydroxy-L-phenylalanine <=> 4,5-seco-Dopa. 3,4-Dihydroxy-L-phenylalanine + Oxygen <=> 4,5-seco-Dopa (R08836, EC 1.13.11.-). Catalysed by 4,5-DOPA dioxygenase extradiol: ygiD (MUN80_20655).
* D-Fructose 6-phosphate <=> D-Mannose 6-phosphate. D-Mannose 6-phosphate <=> D-Fructose 6-phosphate (R00772, EC 5.3.1.8). Catalysed by mannose-6-phosphate isomerase: MUN80_01320.
* D-Mannose 6-phosphate <=> D-Mannose 1-phosphate (R01818, EC 5.4.2.8). Catalysed by phosphomannomutase: glmM (MUN80_07265).
* D-Mannose 1-phosphate <=> GDP-mannose. GTP + D-Mannose 1-phosphate <=> Diphosphate + GDP-mannose (R00885, EC 2.7.7.13). Catalysed by mannose-1-phosphate guanylyltransferase: MUN80_00060.
* Uroporphyrinogen III <=> Precorrin 2. 2 S-Adenosyl-L-methionine + Uroporphyrinogen III <=> 2 S-Adenosyl-L-homocysteine + Precorrin 2 (R03194, EC 2.1.1.107). Catalysed by uroporphyrin-III C-methyltransferase: cobA (MUN80_09705), cobA (MUN80_19640).
* Indoleglycerol phosphate <=> Indole. Indoleglycerol phosphate <=> Indole + D-Glyceraldehyde 3-phosphate (R02340, EC 4.2.1.20). Catalysed by tryptophan synthase alpha chain: trpA; tryptophan synthase beta chain: trpB.
* L-Methionine <=> S-Adenosyl-L-methionine. Orthophosphate + Diphosphate + S-Adenosyl-L-methionine <=> ATP + L-Methionine + H2O (R00177, EC 2.5.1.6). Catalysed by S-adenosylmethionine synthetase: metK (MUN80_01430).
* ADP-glucose <=> Amylose. ADP-glucose + Amylose <=> ADP + Amylose (R02421, EC 2.4.1.21). Catalysed by starch synthase: MUN80_05320.
* Amylose <=> Starch (R02110, EC 2.4.1.18). Catalysed by 1,4-alpha-glucan branching enzyme: MUN80_22900, MUN80_23435.
* L-Arogenate <=> L-Phenylalanine. L-Arogenate <=> L-Phenylalanine + H2O + CO2 (R00691, EC 4.2.1.51). Catalysed by prephenate dehydratase: MUN80_04720.
* L-Histidine => Hercynine. L-Histidine + 3 S-Adenosyl-L-methionine + H+ <=> Hercynine + 3 S-Adenosyl-L-homocysteine (R01169, EC 2.1.1.44). Catalysed by L-histidine Nalpha-methyltransferase: egtD (MUN80_22150).
* trans,trans-Farnesyl diphosphate <=> di-trans,poly-cis-Undecaprenyl diphosphate. trans,trans-Farnesyl diphosphate + 8 Isopentenyl diphosphate <=> di-trans,poly-cis-Undecaprenyl diphosphate + 8 Diphosphate (R06447, EC 2.5.1.31). Catalysed by undecaprenyl diphosphate synthase: MUN80_07195.
* trans,trans-Farnesyl diphosphate <=> all-trans-Octaprenyl diphosphate. trans,trans-Farnesyl diphosphate + 5 Isopentenyl diphosphate <=> all-trans-Octaprenyl diphosphate + 5 Diphosphate (R09248, EC 2.5.1.90). Catalysed by octaprenyl-diphosphate synthase: MUN80_12370.
* Acyl-carrier protein + Malonyl-CoA <=> Malonyl-[acyl-carrier protein]. Malonyl-CoA + Acyl-carrier protein <=> CoA + Malonyl-[acyl-carrier protein] (R01626, EC 2.3.1.39). Catalysed by [acyl-carrier-protein] S-malonyltransferase: fabD (MUN80_12350).
* Acetyl-CoA <=> Malonyl-CoA. ATP + Acetyl-CoA + HCO3- <=> ADP + Orthophosphate + Malonyl-CoA (R00742, EC 6.4.1.2). Catalysed by acetyl-CoA carboxylase, biotin carboxylase subunit: accC (MUN80_15965), accC (MUN80_17850); acetyl-CoA carboxylase carboxyl transferase subunit alpha: MUN80_19405; acetyl-CoA carboxylase carboxyl transferase subunit beta: accD (MUN80_25195); acetyl-CoA carboxylase biotin carboxyl carrier protein: accB (MUN80_15970).
* Acetaldehyde <=> Acetate. Acetaldehyde + NAD+ + H2O <=> Acetate + NADH + H+ (R00710, EC 1.2.1.3). Catalysed by aldehyde dehydrogenase (NAD+): MUN80_02645.
* Acetate <=> Acetyl-CoA. ATP + Acetate + CoA <=> AMP + Diphosphate + Acetyl-CoA (R00235, EC 6.2.1.1). Catalysed by acetyl-CoA synthetase: acs (MUN80_16960).
* Propanoyl-CoA + Acetyl-CoA <=> 2-Methylacetoacetyl-CoA. Propanoyl-CoA + Acetyl-CoA <=> CoA + 2-Methylacetoacetyl-CoA (R00927, EC 2.3.1.16). Catalysed by acetyl-CoA acyltransferase: MUN80_07350.
* cis-beta-D-Glucosyl-2-hydroxycinnamate <=> cis-2-Hydroxycinnamate. cis-beta-D-Glucosyl-2-hydroxycinnamate + H2O <=> cis-2-Hydroxycinnamate + D-Glucose (R04998, EC 3.2.1.21). Catalysed by beta-glucosidase: MUN80_04045, MUN80_08230, MUN80_08915, bglX (MUN80_08960), MUN80_09025; beta-glucosidase: MUN80_19430.
* Acetaldehyde <=> Acetate. Acetaldehyde + NADP+ + H2O <=> Acetate + NADPH + H+ (R00711, EC 1.2.1.-). Catalysed by aldehyde dehydrogenase: MUN80_09585.
* Malonyl-CoA <=> Dodecanoyl-[acyl-carrier protein]. Malonyl-CoA + Acetyl-CoA <=> Dodecanoyl-[acyl-carrier protein] (R11671). Catalysed by 3-oxoacyl-[acyl-carrier protein] reductase: MUN80_05870, fabG (MUN80_11835), MUN80_13175, MUN80_23295, MUN80_23825; enoyl-[acyl-carrier protein] reductase I: MUN80_10855; [acyl-carrier-protein] S-malonyltransferase: fabD.
* L-Aspartate <=> Oxaloacetate. L-Aspartate + 2-Oxoglutarate <=> Oxaloacetate + L-Glutamate (R00355, EC 2.6.1.1). Catalysed by aspartate aminotransferase: MUN80_08670, MUN80_11735, MUN80_20680, MUN80_22155.
* Oxaloacetate <=> Phosphoenolpyruvate. ATP + Oxaloacetate <=> ADP + Phosphoenolpyruvate + CO2 (R00341, EC 4.1.1.49). Catalysed by phosphoenolpyruvate carboxykinase (ATP): pckA (MUN80_19345).
* Pyruvate <=> Phosphoenolpyruvate. ATP + Pyruvate <=> ADP + Phosphoenolpyruvate (R00200, EC 2.7.1.40). Catalysed by pyruvate kinase: pyk (MUN80_10195).
* Pyruvate <=> Acetyl-CoA. Pyruvate + CoA + NAD+ <=> Acetyl-CoA + CO2 + NADH + H+ (R00209, EC 1.2.1.104). Catalysed by pyruvate dehydrogenase E1 component subunit alpha: pdhA (MUN80_05205); pyruvate dehydrogenase E1 component subunit beta: MUN80_15490; dihydrolipoyl dehydrogenase: lpdA; pyruvate dehydrogenase E2 component (dihydrolipoyllysine-residue acetyltransferase): MUN80_22605.
* L-Tyrosine <=> 3,4-Dihydroxy-L-phenylalanine. L-Tyrosine + Oxygen <=> 3,4-Dihydroxy-L-phenylalanine + H2O (R00731, EC 1.14.18.1). Catalysed by tyrosinase: MUN80_24030.
* L-Tyrosine <=> 3-(4-Hydroxyphenyl)pyruvate. L-Tyrosine + 2-Oxoglutarate <=> 3-(4-Hydroxyphenyl)pyruvate + L-Glutamate (R00734, EC 2.6.1.1, 2.6.1.9). Catalysed by aspartate aminotransferase: MUN80_08670, MUN80_11735, MUN80_20680, MUN80_22155; histidinol-phosphate aminotransferase: hisC.
* Tyramine <=> Dopamine. Tyramine + Oxygen + NADH + H+ <=> Dopamine + NAD+ + H2O (R02383, EC 1.14.18.1). Catalysed by tyrosinase: MUN80_24030.
* all-trans-Neurosporene <=> beta-Zeacarotene (R04801, EC 5.5.1.19). Catalysed by lycopene beta-cyclase: MUN80_06025.
* Hydroxyspheroidene <=> Hydroxyspheroidenone. Hydroxyspheroidene + 2 Oxygen + 4 Reduced ferredoxin + 4 H+ <=> Hydroxyspheroidenone + 3 H2O + 4 Oxidized ferredoxin (R07538, EC 1.14.15.9). Catalysed by spheroidene monooxygenase: MUN80_19055.
* Spheroidene <=> Spheroidenone. Spheroidene + 2 Oxygen + 4 Reduced ferredoxin + 4 H+ <=> Spheroidenone + 3 H2O + 4 Oxidized ferredoxin (R07537, EC 1.14.15.9). Catalysed by spheroidene monooxygenase: MUN80_19055.
* Dimethylallyl diphosphate <=> tRNA containing 6-isopentenyladenosine. Dimethylallyl diphosphate + tRNA adenine <=> Diphosphate + tRNA containing 6-isopentenyladenosine (R01122, EC 2.5.1.75). Catalysed by tRNA dimethylallyltransferase: miaA (MUN80_20840).
* Dimethylallyl diphosphate <=> 1-Hydroxy-2-methyl-2-butenyl 4-diphosphate. Dimethylallyl diphosphate + 2 Oxidized ferredoxin + H2O <=> 1-Hydroxy-2-methyl-2-butenyl 4-diphosphate + 2 Reduced ferredoxin + 2 H+ (R08210, EC 1.17.7.4). Catalysed by 4-hydroxy-3-methylbut-2-en-1-yl diphosphate reductase: MUN80_03190, MUN80_09435, MUN80_12190.
* Menaquinone <=> Menaquinol. Menaquinone + H+ + NADH <=> Menaquinol + NAD+ (R02964, EC 1.6.5.2). Catalysed by NAD(P)H dehydrogenase (quinone): wrbA (MUN80_01350); NAD(P)H dehydrogenase (quinone): MUN80_01300, MUN80_02810, MUN80_23565.
* Phylloquinol <=> Phylloquinone. Phylloquinone + NADH + H+ <=> Phylloquinol + NAD+ (R03816, EC 1.6.5.2). Catalysed by NAD(P)H dehydrogenase (quinone): wrbA; NAD(P)H dehydrogenase (quinone): MUN80_01300, MUN80_02810, MUN80_23565.
* L-Valine <=> 3-Methyl-2-oxobutanoic acid. L-Valine + H2O + NAD+ <=> 3-Methyl-2-oxobutanoic acid + Ammonia + NADH + H+ (R01434, EC 1.4.1.9). Catalysed by leucine dehydrogenase: MUN80_05485.
* L-Isoleucine <=> (S)-3-Methyl-2-oxopentanoic acid. L-Isoleucine + NAD+ + H2O <=> (S)-3-Methyl-2-oxopentanoic acid + Ammonia + NADH + H+ (R02196, EC 1.4.1.9). Catalysed by leucine dehydrogenase: MUN80_05485.
* 2-Oxoglutarate <=> Succinyl-CoA. 2-Oxoglutarate + CoA + NAD+ <=> Succinyl-CoA + CO2 + NADH + H+ (R08549, EC 1.2.1.105). Catalysed by 2-oxoglutarate dehydrogenase E1 component: MUN80_02935; dihydrolipoyl dehydrogenase: lpdA; 2-oxoglutarate dehydrogenase E2 component (dihydrolipoamide succinyltransferase): odhB (MUN80_02930), MUN80_16715.
* L-Glutamate <=> 2-Oxoglutarate. 2 L-Glutamate + NADP+ <=> L-Glutamine + 2-Oxoglutarate + NADPH + H+ (R00114, EC 1.4.1.13). Catalysed by glutamate synthase (NADPH) large chain: gltB (MUN80_25810); glutamate synthase (NADPH) small chain: MUN80_25815.
* N-Acetyl-L-glutamate <=> N-Acetyl-L-glutamate 5-phosphate. ATP + N-Acetyl-L-glutamate <=> ADP + N-Acetyl-L-glutamate 5-phosphate (R02649, EC 2.7.2.8). Catalysed by acetylglutamate kinase: argB (MUN80_09125).
* Uroporphyrinogen I <=> Coproporphyrinogen I. Uroporphyrinogen I <=> Coproporphyrinogen I + 4 CO2 (R04972, EC 4.1.1.37). Catalysed by uroporphyrinogen decarboxylase: hemE.
* Coproporphyrinogen III <=> Coproporphyrin III. Coproporphyrinogen III + 3 Oxygen <=> Coproporphyrin III + 3 Hydrogen peroxide (R04178, EC 1.3.3.15). Catalysed by protoporphyrinogen/coproporphyrinogen III oxidase: hemG.
* Protoporphyrin <=> Magnesium protoporphyrin. ATP + Protoporphyrin + Magnesium cation + H2O <=> ADP + Orthophosphate + Magnesium protoporphyrin + 2 H+ (R03877, EC 6.6.1.1). Catalysed by magnesium chelatase subunit I: MUN80_16430.
* Heme <=> Heme O. Heme + H2O + trans,trans-Farnesyl diphosphate <=> Heme O + Diphosphate (R07411, EC 2.5.1.141). Catalysed by heme o synthase: cyoE (MUN80_24080).
* Heme O <=> Heme A. Heme O + H2O + 2 Acceptor <=> Heme A + 2 Reduced acceptor (R07412, EC 1.17.99.9). Catalysed by heme a synthase: MUN80_24085.
* 3-Phospho-D-glycerate <=> 3-Phospho-D-glyceroyl phosphate. ATP + 3-Phospho-D-glycerate <=> ADP + 3-Phospho-D-glyceroyl phosphate (R01512, EC 2.7.2.3). Catalysed by phosphoglycerate kinase: MUN80_12935.
* 3-Phospho-D-glycerate <=> 3-Phosphonooxypyruvate. 3-Phospho-D-glycerate + NAD+ <=> 3-Phosphonooxypyruvate + NADH + H+ (R01513, EC 1.1.1.95). Catalysed by D-3-phosphoglycerate dehydrogenase / 2-oxoglutarate reductase: MUN80_10875, MUN80_16020, serA (MUN80_23535).
* L-Serine <=> Pyruvate. L-Serine <=> Pyruvate + Ammonia (R00220, EC 4.3.1.17, 4.3.1.19). Catalysed by L-serine dehydratase: sdaAA (MUN80_06895), sdaAB (MUN80_18680); threonine dehydratase: ilvA (MUN80_25660).
* O-Phospho-L-serine <=> 3-Phosphonooxypyruvate. O-Phospho-L-serine + 2-Oxoglutarate <=> 3-Phosphonooxypyruvate + L-Glutamate (R04173, EC 2.6.1.52). Catalysed by phosphoserine aminotransferase: MUN80_16605.
* L-Cystathionine <=> L-Homocysteine. L-Cystathionine + H2O <=> L-Homocysteine + Ammonia + Pyruvate (R01286, EC 4.4.1.13). Catalysed by cysteine-S-conjugate beta-lyase: MUN80_25220.
* L-Homocysteine <=> L-Methionine. 5-Methyltetrahydrofolate + L-Homocysteine <=> Tetrahydrofolate + L-Methionine (R00946, EC 2.1.1.13). Catalysed by 5-methyltetrahydrofolate--homocysteine methyltransferase: metH (MUN80_03815).
* 2-(2'-Methylthio)ethylmalic acid <=> 3-(2'-Methylthio)ethylmalic acid (R08620, EC 4.2.1.170). Catalysed by 3-isopropylmalate/(R)-2-methylmalate dehydratase large subunit: leuC.
* 2-Oxo-5-methylthiopentanoic acid <=> Homomethionine. 2-Oxo-5-methylthiopentanoic acid + L-Amino acid <=> Homomethionine + 2-Oxo acid (R08622, EC 2.6.1.-). Catalysed by branched-chain amino acid aminotransferase: MUN80_18880, MUN80_24310, MUN80_25685.
* 2-Phospho-D-glycerate <=> Phosphoenolpyruvate. 2-Phospho-D-glycerate <=> Phosphoenolpyruvate + H2O (R00658, EC 4.2.1.11). Catalysed by enolase 1/2/3: eno (MUN80_00835).
* 2-Phospho-D-glycerate <=> 3-Phospho-D-glycerate (R01518, EC 5.4.2.11, 5.4.2.12). Catalysed by 2,3-bisphosphoglycerate-dependent phosphoglycerate mutase: MUN80_13550; 2,3-bisphosphoglycerate-independent phosphoglycerate mutase: gpmI (MUN80_04550).
* Ammonia <=> L-Glutamine. L-Glutamine + H2O <=> L-Glutamate + Ammonia (R00256, EC 3.5.1.2, 6.3.5.5). Catalysed by carbamoyl-phosphate synthase large subunit: carB; carbamoyl-phosphate synthase small subunit: carA; phosphoribosylformylglycinamidine synthase subunit PurQ / glutaminase: MUN80_02470.
* L-Proline <=> (S)-1-Pyrroline-5-carboxylate. L-Proline + NAD+ <=> (S)-1-Pyrroline-5-carboxylate + NADH + H+ (R01248, EC 1.5.1.2). Catalysed by pyrroline-5-carboxylate reductase: proC (MUN80_02925).
* L-Proline <=> (S)-1-Pyrroline-5-carboxylate. L-Proline + NADP+ <=> (S)-1-Pyrroline-5-carboxylate + NADPH + H+ (R01251, EC 1.5.1.2). Catalysed by pyrroline-5-carboxylate reductase: proC.
* L-Proline <=> (S)-1-Pyrroline-5-carboxylate. L-Proline + Quinone <=> (S)-1-Pyrroline-5-carboxylate + Hydroquinone (R01253, EC 1.5.5.2). Catalysed by proline dehydrogenase: MUN80_11095.
* ATP + Glycerol <=> ADP + sn-Glycerol 3-phosphate (R00847, EC 2.7.1.30). Catalysed by glycerol kinase: glpK (MUN80_10700).
* Links D-Glyceraldehyde and D-Glycerate. D-Glyceraldehyde + NAD+ + H2O <=> D-Glycerate + NADH + H+ (R01752, EC 1.2.1.3). Catalysed by aldehyde dehydrogenase (NAD+): MUN80_02645.
* CDP-diacylglycerol <=> Phosphatidylserine. CDP-diacylglycerol + L-Serine <=> CMP + Phosphatidylserine (R01800, EC 2.7.8.8). Catalysed by CDP-diacylglycerol---serine O-phosphatidyltransferase: MUN80_07805.
* Phosphatidylserine <=> Phosphatidylethanolamine. Phosphatidylserine <=> Phosphatidylethanolamine + CO2 (R02055, EC 4.1.1.65). Catalysed by phosphatidylserine decarboxylase: MUN80_05685.
* Phosphatidate <=> CDP-diacylglycerol. CTP + Phosphatidate <=> Diphosphate + CDP-diacylglycerol (R01799, EC 2.7.7.41). Catalysed by phosphatidate cytidylyltransferase: MUN80_05675.
* Phosphatidate <=> 1-Acyl-sn-glycerol 3-phosphate. Phosphatidate + CoA <=> 1-Acyl-sn-glycerol 3-phosphate + Acyl-CoA (R02241, EC 2.3.1.51). Catalysed by 1-acyl-sn-glycerol-3-phosphate acyltransferase: MUN80_24285.
* ADP <=> ATP. ATP + NDP <=> ADP + Nucleoside triphosphate (R00331, EC 2.7.4.6). Catalysed by nucleoside-diphosphate kinase: MUN80_08035.
* L-Ornithine <=> L-Glutamate 5-semialdehyde. L-Ornithine + 2-Oxoglutarate <=> L-Glutamate 5-semialdehyde + L-Glutamate (R00667, EC 2.6.1.13). Catalysed by ornithine--oxo-acid transaminase: rocD (MUN80_03470).
* N-Acetyl-L-glutamate 5-semialdehyde <=> N-Acetyl-L-glutamate 5-phosphate. N-Acetyl-L-glutamate 5-semialdehyde + Orthophosphate + NADP+ <=> N-Acetyl-L-glutamate 5-phosphate + NADPH + H+ (R03443, EC 1.2.1.38). Catalysed by N-acetyl-gamma-glutamyl-phosphate reductase: argC (MUN80_09140).
* S-Adenosylmethioninamine + Putrescine <=> Spermidine. S-Adenosylmethioninamine + Putrescine <=> 5'-Methylthioadenosine + Spermidine (R01920, EC 2.5.1.16). Catalysed by spermidine synthase: MUN80_12025.
* sn-Glycerol 3-phosphate <=> Glycerone phosphate. sn-Glycerol 3-phosphate + NAD+ <=> Glycerone phosphate + NADH + H+ (R00842, EC 1.1.1.94). Catalysed by glycerol-3-phosphate dehydrogenase (NAD(P)+): MUN80_18665.
* sn-Glycerol 3-phosphate <=> Glycerone phosphate. sn-Glycerol 3-phosphate + NADP+ <=> Glycerone phosphate + NADPH + H+ (R00844, EC 1.1.1.94). Catalysed by glycerol-3-phosphate dehydrogenase (NAD(P)+): MUN80_18665.
* sn-Glycerol 3-phosphate <=> Glycerone phosphate. sn-Glycerol 3-phosphate + FAD <=> Glycerone phosphate + FADH2 (R00848, EC 1.1.5.3). Catalysed by glycerol-3-phosphate dehydrogenase: MUN80_10705.
